One subsystem of 1298594.4 (emmamglass/ProbioticsAndWomensHealth), a genome-scale metabolic model of Veillonella denticariosi JCM 15641: 5 reactions and 6 genes.
The model file names no subsystems; reactions are grouped by the subsystem or pathway that their identifiers have in BiGG, VMH, KEGG or MetaCyc, so a group may be only a fragment of its pathway.
Gene identifiers with a prefix, such as grl:LPB144_02090, appear to be sequence matches in KEGG and can belong to other species.

reaction | equation | compartment | EC | gene rule | PMID
Indole Acetamide Hydrolase | Indole-3-acetamide + H2O → Indoleacetate + NH3 | cytosol | 3.5.1.4 | grl:LPB144_02090 or paee:R70331_07235 or lagg:B0E33_10030 | -
Indole-3-acetaldehyde:NAD+ oxidoreductase | Indoleacetaldehyde + H2O + NAD ⇌ NADH + 2 H+ + Indoleacetate | cytosol | 1.2.1.3 | vrm:44547418_01474 | -
Hydorogen-peroxide:hydrogen-peroxide oxidoreductase | 2 3-Hydroxyanthranilate + 4 O2 → 2 O2- + Cinnavalininate + 2 H2O2 + 2 H+ | cytosol | 1.11.1.21, 1.11.1.6 | vdn:NCTC11831_01910 | -
2-Aminomuconate Aminohydrolase | o-Aminomuconate + H2O → NH3 + 4-Oxalocrotonate | cytosol | 3.5.99.5 | wma:WM2015_1462 | -
5-Hydroxyindoleacetaldehyde:NAD+ oxidoreductase | 5-Hydroxyindoleacetaldehyde + H2O + NAD ⇌ 5-Hydroxyindoleacetate + NADH + 2 H+ | cytosol | 1.2.1.3 | vrm:44547418_01474 | -

Subsystem: Tryptophan metabolism